One subsystem of C_beijerinckii_13821 (DriesClose/Validation-PaRMMoSaHN), a genome-scale metabolic model of an organism or community that the file does not name: 13 reactions and 8 genes.

1. CTP: 2-C-Methyl-D-erythritol 4-phosphate cytidylyltransferase, EC 2.7.7.60
   CTP + 2-C-methyl-D-erythritol4-phosphate ⇌ PPi + 4--cytidine5-diphospho-2-C-methyl-D-erythritol  (cytosol)
   Genes: EGBHEG_24385
   KEGG R05633; MetaNetX MNXR96807

2. ATP:4-(Cytidine 5'-diphospho)-2-C-methyl-D-erythritol 2-phosphotransferase, EC 2.7.1.148
   ATP + 4--cytidine5-diphospho-2-C-methyl-D-erythritol → H+ + ADP + 2-phospho-4--cytidine5-diphospho-2-C-methyl-D-erythritol  (cytosol)
   Genes: EGBHEG_24640
   KEGG R05634; MetaNetX MNXR96558

3. 2-Phospho-4-(cytidine 5'-diphospho)-2-C-methyl-D-erythritol CMP-lyase (cyclizing), EC 4.6.1.12
   2-phospho-4--cytidine5-diphospho-2-C-methyl-D-erythritol → CMP + 2-C-methyl-D-erythritol2-4-cyclodiphosphate  (cytosol)
   Genes: EGBHEG_23665
   KEGG R05637; MetaNetX MNXR101424

4. (E)-4-hydroxy-3-methylbut-2-en-1-yl-diphosphate:protein-disulfide, EC 1.17.7.1, 1.17.4.3
   2-C-methyl-D-erythritol2-4-cyclodiphosphate + Protein dithiol → H2O + 1-Hydroxy-2-methyl-2-butenyl 4-diphosphate + Protein disulfide  (cytosol)
   Genes: EGBHEG_19655

5. isopentenyl-diphosphate:NAD(P)+ oxidoreductase, EC 1.17.7.4, 1.17.1.2
   H+ + NADPH + 1-Hydroxy-2-methyl-2-butenyl 4-diphosphate → H2O + NADP + Isopentenyldiphosphate  (cytosol)
   Genes: EGBHEG_03950

6. Isopentenyl-diphosphate delta3-delta2-isomerase, EC 5.3.3.2
   Isopentenyldiphosphate ⇌ DMAPP  (cytosol)
   Genes: EGBHEG_16345
   KEGG R01123; MetaNetX MNXR100796

7. 1-hydroxy-2-methyl-2-(E)-butenyl 4-diphosphate reductase (dmpp), EC 1.17.7.4, 1.17.1.2
   H2O + NAD + DMAPP → H+ + NADH + 1-Hydroxy-2-methyl-2-butenyl 4-diphosphate  (cytosol)
   Genes: EGBHEG_03950

8. dimethyallyl diphosphate:NADP+ oxidoreductase, EC 1.17.7.4, 1.17.1.2
   H+ + NADPH + 1-Hydroxy-2-methyl-2-butenyl 4-diphosphate → H2O + NADP + DMAPP  (cytosol)
   Genes: EGBHEG_03950

9. isopentenyl-diphosphate:NAD+ oxidoreductase, EC 1.17.7.4, 1.17.1.2
   H+ + NADH + 1-Hydroxy-2-methyl-2-butenyl 4-diphosphate → H2O + NAD + Isopentenyldiphosphate  (cytosol)
   Genes: EGBHEG_03950

10. (E)-4-hydroxy-3-methylbut-2-enyl-diphosphate synthase, EC 1.17.7.3
   2 H+ + 2-C-methyl-D-erythritol2-4-cyclodiphosphate + 2 Reducedferredoxin → H2O + 1-Hydroxy-2-methyl-2-butenyl 4-diphosphate + 2 Oxidizedferredoxin  (cytosol)
   Genes: EGBHEG_19655

11. 1-Deoxy-D-xylulose-5-phosphate pyruvate-lyase (carboxylating), EC 2.2.1.7, 4.1.3.37
   H+ + Pyruvate + Glyceraldehyde3-phosphate → CO2 + 1-deoxy-D-xylulose5-phosphate  (cytosol)
   Genes: EGBHEG_22070
   KEGG R05636; MetaNetX MNXR97831

12. 1-Deoxy-D-xylulose-5-phosphate isomeroreductase, EC 1.1.1.267
   NADP + 2-C-methyl-D-erythritol4-phosphate ⇌ H+ + NADPH + 1-deoxy-D-xylulose5-phosphate  (cytosol)
   Genes: EGBHEG_19645
   KEGG R05688; MetaNetX MNXR97830

13. Isopentenyl phosphate isomerase, EC 5.3.3.2
   Isopentenyl phosphate ⇌ DMAP  (cytosol)
   Genes: EGBHEG_16345

Subsystem: methylerythritol phosphate pathway II